Nucleotide metabolism - Anopheles albimanus
KEGG pathway aali01232
Organism: Anopheles albimanus (Eukaryotes > Animals > Insects > Diptera)
The steps and any description are KEGG's general ones. This genome's genes are matched to them by orthology.
Class: Pathway map

## Deoxyribonucleotide biosynthesis, ADP/GDP/CDP/UDP => dATP/dGTP/dCTP/dUTP (module M00053, complete in this genome)
1. ADP => dADP. dADP + Thioredoxin disulfide + H2O <=> Thioredoxin + ADP (R02017, EC 1.17.4.1). Catalysed by ribonucleoside-diphosphate reductase subunit M1: RnrL (118457976); ribonucleoside-diphosphate reductase subunit M2: RnrS (118464878).
2. dADP <=> dATP. ATP + dADP <=> ADP + dATP (R01137, EC 2.7.4.6). Catalysed by nucleoside-diphosphate kinase: 118463467, awd (118466133).
3. New starting compound: GDP => dGDP. dGDP + Thioredoxin disulfide + H2O <=> GDP + Thioredoxin (R02019, EC 1.17.4.1). Catalysed by ribonucleoside-diphosphate reductase subunit M1: RnrL; ribonucleoside-diphosphate reductase subunit M2: RnrS.
4. dGDP <=> dGTP. ATP + dGDP <=> ADP + dGTP (R01857, EC 2.7.4.6). Catalysed by nucleoside-diphosphate kinase: 118463467, awd.
5. New starting compound: CDP => dCDP. dCDP + Thioredoxin disulfide + H2O <=> Thioredoxin + CDP (R02024, EC 1.17.4.1). Catalysed by ribonucleoside-diphosphate reductase subunit M1: RnrL; ribonucleoside-diphosphate reductase subunit M2: RnrS.
6. dCDP <=> dCTP. ATP + dCDP <=> ADP + dCTP (R02326, EC 2.7.4.6). Catalysed by nucleoside-diphosphate kinase: 118463467, awd.
7. New starting compound: UDP <=> dUDP. dUDP + Thioredoxin disulfide + H2O <=> Thioredoxin + UDP (R02018, EC 1.17.4.1). Catalysed by ribonucleoside-diphosphate reductase subunit M1: RnrL; ribonucleoside-diphosphate reductase subunit M2: RnrS.
8. dUDP <=> dUTP. ATP + dUDP <=> ADP + dUTP (R02331, EC 2.7.4.6). Catalysed by nucleoside-diphosphate kinase: 118463467, awd.

## Adenine ribonucleotide degradation, AMP => Urate (module M00958, complete in this genome)
1. AMP => IMP. AMP + H2O <=> IMP + Ammonia (R00181, EC 3.5.4.6). Catalysed by AMP deaminase: 118466351.
2. IMP => Inosine. IMP + H2O <=> Inosine + Orthophosphate (R01126, EC 3.1.3.5). Catalysed by 5'-nucleotidase: 118462974, Nt5b (118462976); 5'-nucleotidase: 118456278.
3. From the substrate of step 1: AMP => Adenosine. AMP + H2O <=> Adenosine + Orthophosphate (R00183, EC 3.1.3.5). Catalysed by 5'-nucleotidase: 118462974, Nt5b; 5'-nucleotidase: 118456278.
4. Adenosine => Inosine. Adenosine + H2O <=> Inosine + Ammonia (R01560, EC 3.5.4.4). Catalysed by adenosine deaminase CECR1: 118462583, 118465284, 118465359.
5. Inosine <=> Hypoxanthine. Inosine + Orthophosphate <=> Hypoxanthine + alpha-D-Ribose 1-phosphate (R01863, EC 2.4.2.1). Catalysed by purine-nucleoside phosphorylase: 118466093.
6. Hypoxanthine => Xanthine. Hypoxanthine + NAD+ + H2O <=> Xanthine + NADH + H+ (R01768, EC 1.17.1.4). Catalysed by xanthine dehydrogenase/oxidase: ry (118456887), 118463932, 118464275, 118464535, 118465599, 118465600, 118465601. Alternatively: Hypoxanthine + Oxygen + H2O <=> Xanthine + Hydrogen peroxide (R01769, EC 1.17.3.2). Catalysed by xanthine dehydrogenase/oxidase: ry, 118463932, 118464275, 118464535, 118465599, 118465600, 118465601.
7. Xanthine => Urate. Xanthine + NAD+ + H2O <=> Urate + NADH + H+ (R02103, EC 1.17.1.4). Catalysed by xanthine dehydrogenase/oxidase: ry, 118463932, 118464275, 118464535, 118465599, 118465600, 118465601. Alternatively: Xanthine + H2O + Oxygen <=> Urate + Hydrogen peroxide (R02107, EC 1.17.3.2). Catalysed by xanthine dehydrogenase/oxidase: ry, 118463932, 118464275, 118464535, 118465599, 118465600, 118465601.

## Pyrimidine deoxyribonucleotide biosynthesis, UDP => dTTP (module M00938, complete in this genome)
1. UDP <=> dUDP. Reaction R02018 (RnrL, RnrS), as in step 7 of module M00053.
2. dUDP <=> dUTP. Reaction R02331 (118463467, awd), as in step 8 of module M00053.
3. dUTP => dUMP. dUTP + H2O <=> dUMP + Diphosphate (R02100, EC 3.6.1.23). Catalysed by dUTP diphosphatase: dUTPase (118456915).
4. dUMP => dTMP. dUMP + 5,10-Methylenetetrahydrofolate <=> Dihydrofolate + dTMP (R02101, EC 2.1.1.45). Catalysed by thymidylate synthase: 118467060.
5. dTMP => dTDP. ATP + dTMP <=> ADP + dTDP (R02094, EC 2.7.4.9). Catalysed by dTMP kinase: 118466189.
6. dTDP <=> dTTP. ATP + dTDP <=> ADP + dTTP (R02093, EC 2.7.4.6). Catalysed by nucleoside-diphosphate kinase: 118463467, awd.

## Adenine ribonucleotide biosynthesis, IMP => ADP,ATP (module M00049, complete in this genome)
1. IMP => N6-(1,2-Dicarboxyethyl)-AMP. GTP + IMP + L-Aspartate <=> GDP + Orthophosphate + N6-(1,2-Dicarboxyethyl)-AMP (R01135, EC 6.3.4.4). Catalysed by adenylosuccinate synthase: Adss (118457820).
2. N6-(1,2-Dicarboxyethyl)-AMP => AMP. N6-(1,2-Dicarboxyethyl)-AMP <=> Fumarate + AMP (R01083, EC 4.3.2.2). Catalysed by adenylosuccinate lyase: Adsl (118457955).
3. AMP <=> ADP. ATP + AMP <=> 2 ADP (R00127, EC 2.7.4.3). Catalysed by adenylate kinase: Ak1 (118456241), Ak2 (118462748); adenylate kinase: Ak6 (118466981). Alternatively: Nucleoside triphosphate + AMP <=> NDP + ADP (R00333, EC 2.7.4.10). Catalysed by nucleoside-triphosphate--adenylate kinase: Ak3 (118459924).
4. ADP <=> ATP. ATP + NDP <=> ADP + Nucleoside triphosphate (R00331, EC 2.7.4.6). Catalysed by nucleoside-diphosphate kinase: 118463467, awd.

## Guanine ribonucleotide biosynthesis, IMP => GDP,GTP (module M00050, complete in this genome)
1. IMP => Xanthosine 5'-phosphate. IMP + NAD+ + H2O <=> Xanthosine 5'-phosphate + NADH + H+ (R01130, EC 1.1.1.205). Catalysed by IMP dehydrogenase: ras (118464297).
2. Xanthosine 5'-phosphate => GMP. ATP + Xanthosine 5'-phosphate + Ammonia <=> AMP + Diphosphate + GMP (R01230, EC 6.3.5.2). Catalysed by GMP synthase (glutamine-hydrolysing): bur (118456980). Alternatively: ATP + Xanthosine 5'-phosphate + L-Glutamine + H2O <=> AMP + Diphosphate + GMP + L-Glutamate (R01231, EC 6.3.5.2). Catalysed by GMP synthase (glutamine-hydrolysing): bur.
3. GMP <=> GDP. ATP + GMP <=> ADP + GDP (R00332, EC 2.7.4.8). Catalysed by guanylate kinase: 118464156.
4. GDP <=> GTP. ATP + GDP <=> ADP + GTP (R00330, EC 2.7.4.6). Catalysed by nucleoside-diphosphate kinase: 118463467, awd.

## Pyrimidine ribonucleotide biosynthesis, UMP => UDP/UTP,CDP/CTP (module M00052, complete in this genome)
1. UMP <=> UDP. ATP + UMP <=> ADP + UDP (R00158, EC 2.7.4.14). Catalysed by UMP-CMP kinase: Dak1 (118461151).
2. UDP <=> UTP. ATP + UDP <=> ADP + UTP (R00156, EC 2.7.4.6). Catalysed by nucleoside-diphosphate kinase: 118463467, awd.
3. UTP => CTP. ATP + UTP + Ammonia <=> ADP + Orthophosphate + CTP (R00571, EC 6.3.4.2). Catalysed by CTP synthase: Ctps (118457869). Alternatively: ATP + UTP + L-Glutamine + H2O <=> ADP + Orthophosphate + CTP + L-Glutamate (R00573, EC 6.3.4.2). Catalysed by CTP synthase: Ctps.
4. CTP <=> CDP. ATP + CDP <=> ADP + CTP (R00570, EC 2.7.4.6). Catalysed by nucleoside-diphosphate kinase: 118463467, awd.

## Guanine ribonucleotide degradation, GMP => Urate (module M00959, complete in this genome)
1. GMP => Guanosine. GMP + H2O <=> Guanosine + Orthophosphate (R01227, EC 3.1.3.5). Catalysed by 5'-nucleotidase: 118462974, Nt5b; 5'-nucleotidase: 118456278.
2. Guanosine <=> Guanine. Guanosine + Orthophosphate <=> Guanine + alpha-D-Ribose 1-phosphate (R02147, EC 2.4.2.1). Catalysed by purine-nucleoside phosphorylase: 118466093.
3. Guanine => Xanthine. Guanine + H2O <=> Xanthine + Ammonia (R01676, EC 3.5.4.3). Catalysed by guanine deaminase: DhpD (118462573).
4. Xanthine => Urate. Reaction R02103 (ry, 118463932, 118464275, 118464535, 118465599, 118465600, 118465601), as in step 7 of module M00958. Alternatively: Reaction R02107 (ry, 118463932, 118464275, 118464535, 118465599, 118465600, 118465601), as in step 7 of module M00958.

## Further reactions
Adenine <=> AMP. AMP + Diphosphate <=> Adenine + 5-Phospho-alpha-D-ribose 1-diphosphate (R00190, EC 2.4.2.7). Catalysed by adenine phosphoribosyltransferase: Aprt (118464872).
GDP => GMP. GDP + H2O <=> GMP + Orthophosphate (R00328, EC 3.6.1.6). Catalysed by ectonucleoside triphosphate diphosphohydrolase 5/6: NTPase (118459661); soluble calcium-activated nucleotidase 1: 118458514.
Deoxyguanosine => dGMP. ATP + Deoxyguanosine <=> ADP + dGMP (R01967, EC 2.7.1.145). Catalysed by deoxynucleoside kinase: 118461083.
dGMP => Deoxyguanosine. dGMP + H2O <=> Deoxyguanosine + Orthophosphate (R01968, EC 3.1.3.5, 3.1.3.89). Catalysed by 5'-nucleotidase: 118462974, Nt5b; 5'-deoxynucleotidase: 118456981; 5'-nucleotidase: 118456278.
Deoxyguanosine <=> Guanine. Deoxyguanosine + Orthophosphate <=> Guanine + 2-Deoxy-D-ribose 1-phosphate (R01969, EC 2.4.2.1). Catalysed by purine-nucleoside phosphorylase: 118466093.
dGMP <=> dGDP. ATP + dGMP <=> ADP + dGDP (R02090, EC 2.7.4.8). Catalysed by guanylate kinase: 118464156.
UMP => Uridine. UMP + H2O <=> Uridine + Orthophosphate (R00963, EC 3.1.3.5). Catalysed by 5'-nucleotidase: 118462974, Nt5b; 5'-nucleotidase: 118456278.
Uridine => UMP. ATP + Uridine <=> ADP + UMP (R00964, EC 2.7.1.48). Catalysed by uridine kinase: Uck (118459078), l(2)k01209 (118465898).
Uridine => UMP. GTP + Uridine <=> GDP + UMP (R00968, EC 2.7.1.48). Catalysed by uridine kinase: Uck, l(2)k01209.
Uridine <=> Uracil. Uridine + Orthophosphate <=> Uracil + alpha-D-Ribose 1-phosphate (R01876, EC 2.4.2.3). Catalysed by uridine phosphorylase: 118463656.
CMP => Cytidine. CMP + H2O <=> Cytidine + Orthophosphate (R00511, EC 3.1.3.5, 3.1.3.91). Catalysed by 5'-nucleotidase: 118462974, Nt5b; 5'-nucleotidase: 118456278; 7-methylguanosine nucleotidase: cN-IIIB (118465508).
Cytidine => CMP. ATP + Cytidine <=> ADP + CMP (R00513, EC 2.7.1.48). Catalysed by uridine kinase: Uck, l(2)k01209.
CMP <=> CDP. ATP + CMP <=> ADP + CDP (R00512, EC 2.7.4.14). Catalysed by UMP-CMP kinase: Dak1.
Cytidine => CMP. GTP + Cytidine <=> GDP + CMP (R00517, EC 2.7.1.48). Catalysed by uridine kinase: Uck, l(2)k01209.
Cytidine => Uridine. Cytidine + H2O <=> Uridine + Ammonia (R01878, EC 3.5.4.5). Catalysed by cytidine deaminase: 118468915.
dCMP => dUMP. dCMP + H2O <=> dUMP + Ammonia (R01663, EC 3.5.4.12). Catalysed by dCMP deaminase: 118457136.
dUMP => dUDP. ATP + dUMP <=> ADP + dUDP (R02098, EC 2.7.4.9). Catalysed by dTMP kinase: 118466189.
dUMP => Deoxyuridine. dUMP + H2O <=> Deoxyuridine + Orthophosphate (R02102, EC 3.1.3.5, 3.1.3.89). Catalysed by 5'-nucleotidase: 118462974, Nt5b; 5'-deoxynucleotidase: 118456981; 5'-nucleotidase: 118456278.
Deoxyuridine => dUMP. ATP + Deoxyuridine <=> ADP + dUMP (R02099, EC 2.7.1.145). Catalysed by deoxynucleoside kinase: 118461083.
dCMP => Deoxycytidine. dCMP + H2O <=> Deoxycytidine + Orthophosphate (R01664, EC 3.1.3.5, 3.1.3.89). Catalysed by 5'-nucleotidase: 118462974, Nt5b; 5'-deoxynucleotidase: 118456981; 5'-nucleotidase: 118456278.
Deoxycytidine => dCMP. ATP + Deoxycytidine <=> ADP + dCMP (R01666, EC 2.7.1.145). Catalysed by deoxynucleoside kinase: 118461083.
dCMP <=> dCDP. ATP + dCMP <=> ADP + dCDP (R01665, EC 2.7.4.14). Catalysed by UMP-CMP kinase: Dak1.
Deoxycytidine => Deoxyuridine. Deoxycytidine + H2O <=> Deoxyuridine + Ammonia (R02485, EC 3.5.4.5). Catalysed by cytidine deaminase: 118468915.
dTMP => Thymidine. dTMP + H2O <=> Thymidine + Orthophosphate (R01569, EC 3.1.3.5, 3.1.3.89). Catalysed by 5'-nucleotidase: 118462974, Nt5b; 5'-deoxynucleotidase: 118456981; 5'-nucleotidase: 118456278.
Thymidine => dTMP. ATP + Thymidine <=> ADP + dTMP (R01567, EC 2.7.1.145). Catalysed by deoxynucleoside kinase: 118461083.
Adenosine <=> AMP. ATP + Adenosine <=> ADP + AMP (R00185, EC 2.7.1.20). Catalysed by adenosine kinase: Adk3 (118460389), Adk2 (118465933).
Adenosine <=> Adenine. Adenosine + Orthophosphate <=> Adenine + alpha-D-Ribose 1-phosphate (R01561, EC 2.4.2.1). Catalysed by purine-nucleoside phosphorylase: 118466093.
Xanthosine 5'-phosphate => Xanthosine. Xanthosine 5'-phosphate + H2O <=> Xanthosine + Orthophosphate (R02719, EC 3.1.3.5). Catalysed by 5'-nucleotidase: 118462974, Nt5b; 5'-nucleotidase: 118456278.
Xanthosine <=> Xanthine. Xanthosine + Orthophosphate <=> Xanthine + alpha-D-Ribose 1-phosphate (R02297, EC 2.4.2.1). Catalysed by purine-nucleoside phosphorylase: 118466093.
ATP => ADP. ATP + H2O <=> ADP + Orthophosphate (R00086, EC 3.6.1.15). Catalysed by nucleoside-triphosphatase: 118464847.
XTP => Xanthosine 5'-phosphate. XTP + H2O <=> Xanthosine 5'-phosphate + Diphosphate (R02720, EC 3.6.1.66). Catalysed by XTP/dITP diphosphohydrolase: 118461584.
dIDP <=> dITP. ATP + dIDP <=> ADP + dITP (R03530, EC 2.7.4.6). Catalysed by nucleoside-diphosphate kinase: 118463467, awd.
dITP => 2'-Deoxyinosine 5'-phosphate. dITP + H2O <=> 2'-Deoxyinosine 5'-phosphate + Diphosphate (R03531, EC 3.6.1.66). Catalysed by XTP/dITP diphosphohydrolase: 118461584.
2'-Deoxyinosine 5'-phosphate => Deoxyinosine. 2'-Deoxyinosine 5'-phosphate + H2O <=> Deoxyinosine + Orthophosphate (R12958, EC 3.1.3.5, 3.1.3.89). Catalysed by 5'-nucleotidase: 118462974, Nt5b; 5'-deoxynucleotidase: 118456981; 5'-nucleotidase: 118456278.
Deoxyinosine <=> Hypoxanthine. Deoxyinosine + Orthophosphate <=> Hypoxanthine + 2-Deoxy-D-ribose 1-phosphate (R02748, EC 2.4.2.1). Catalysed by purine-nucleoside phosphorylase: 118466093.
IDP <=> ITP. ATP + IDP <=> ADP + ITP (R00722, EC 2.7.4.6). Catalysed by nucleoside-diphosphate kinase: 118463467, awd.
IDP => IMP. IDP + H2O <=> IMP + Orthophosphate (R00961, EC 3.6.1.6). Catalysed by ectonucleoside triphosphate diphosphohydrolase 5/6: NTPase; soluble calcium-activated nucleotidase 1: 118458514.
dAMP <=> dADP. ATP + dAMP <=> ADP + dADP (R01547, EC 2.7.4.3). Catalysed by adenylate kinase: Ak1, Ak2; adenylate kinase: Ak6.
dAMP => Deoxyadenosine. dAMP + H2O <=> Deoxyadenosine + Orthophosphate (R02088, EC 3.1.3.5, 3.1.3.89). Catalysed by 5'-nucleotidase: 118462974, Nt5b; 5'-deoxynucleotidase: 118456981; 5'-nucleotidase: 118456278.
Deoxyadenosine => dAMP. ATP + Deoxyadenosine <=> ADP + dAMP (R02089, EC 2.7.1.145). Catalysed by deoxynucleoside kinase: 118461083.
Deoxyadenosine => Deoxyinosine. Deoxyadenosine + H2O <=> Deoxyinosine + Ammonia (R02556, EC 3.5.4.4). Catalysed by adenosine deaminase CECR1: 118462583, 118465284, 118465359.
Deoxyadenosine <=> Adenine. Deoxyadenosine + Orthophosphate <=> Adenine + 2-Deoxy-D-ribose 1-phosphate (R02557, EC 2.4.2.1). Catalysed by purine-nucleoside phosphorylase: 118466093.

## Modules complete in this genome
Adenine ribonucleotide biosynthesis, IMP => ADP,ATP (M00049)
Guanine ribonucleotide biosynthesis, IMP => GDP,GTP (M00050)
Pyrimidine ribonucleotide biosynthesis, UMP => UDP/UTP,CDP/CTP (M00052)
Deoxyribonucleotide biosynthesis, ADP/GDP/CDP/UDP => dATP/dGTP/dCTP/dUTP (M00053)
Pyrimidine deoxyribonucleotide biosynthesis, UDP => dTTP (M00938)
Guanine ribonucleotide degradation, GMP => Urate (M00959)
Adenine ribonucleotide degradation, AMP => Urate (M00958)
